Cardiolipin Biosynthesis CL(11:0/i-19:0/22:0/i-22:0) (SMP0615534)

Organism: Rattus norvegicus
Category: Metabolite Pathway / Metabolic
Propagated by homology from SMP0188732

Summary:
Cardiolipin (CL) is an important component of the inner mitochondrial membrane where it constitutes about 20% of the total lipid composition. It is essential for the optimal function of numerous enzymes that are involved in mitochondrial energy metabolism (Wikipedia). Cardiolipin biosynthesis occurs mainly in the mitochondria, but there also exists an alternative synthesis route for CDP-diacylglycerol that takes place in the endoplasmic reticulum. This second route may supplement this pathway. All membrane-localized enzymes are coloured dark green in the image. First, dihydroxyacetone phosphate (or glycerone phosphate) from glycolysis is used by the cytosolic enzyme glycerol-3-phosphate dehydrogenase [NAD(+)] to synthesize sn-glycerol 3-phosphate. Second, the mitochondrial outer membrane enzyme glycerol-3-phosphate acyltransferase esterifies an acyl-group to the sn-1 position of sn-glycerol 3-phosphate to form 1-acyl-sn-glycerol 3-phosphate (lysophosphatidic acid or LPA). Third, the enzyme 1-acyl-sn-glycerol-3-phosphate acyltransferase converts LPA into phosphatidic acid (PA or 1,2-diacyl-sn-glycerol 3-phosphate) by esterifying an acyl-group to the sn-2 position of the glycerol backbone. PA is then transferred to the inner mitochondrial membrane to continue cardiolipin synthesis. Fourth, magnesium-dependent phosphatidate cytidylyltransferase catalyzes the conversion of PA into CDP-diacylglycerol. Fifth, CDP-diacylglycerol--glycerol-3-phosphate 3-phosphatidyltransferase synthesizes phosphatidylglycerophosphate (PGP). Sixth, phosphatidylglycerophosphatase and protein-tyrosine phosphatase dephosphorylates PGP to form phosphatidylglycerol (PG). Last, cardiolipin synthase catalyzes the synthesis of cardiolipin by transferring a phosphatidyl group from a second CDP-diacylglycerol to PG. It requires a divalent metal cation cofactor.

References:
PMID 15057822, PMID 22673903, PMID 15489334, PMID 15632090